Transport, solvent extrusion in an organism or community that the file does not name
Subsystem of SRR9206195.asm1 (Gibbons-Lab/2021_microbiome_course_data), a genome-scale metabolic model of an organism or community that the file does not name. It holds 16 reactions and 7 genes.
The model file names no subsystems; reactions are grouped by the subsystem or pathway that their identifiers have in BiGG, VMH, KEGG or MetaCyc, so a group may be only a fragment of its pathway.

1. Ampicilin  transport out via proton antiport TtgABC system  cytoplasmexternal (APCt5)
   Ampicillin [cytosol] + H+ [periplasm] => Ampicillin [extracellular space] + H+ [cytosol]
   Genes: k141_66_476 or (k141_33_120 and k141_53_45 and k141_66_71)

2. Ampicilin  transport out via proton antiport TtgABC system  periplasmexternal (APCt6)
   Ampicillin [periplasm] + H+ [periplasm] => Ampicillin [extracellular space] + H+ [cytosol]
   Genes: k141_66_476 or (k141_33_120 and k141_53_45 and k141_66_71)

3. Chloramphenicol extrusion (CMt2ex)
   Chloramphenicol [cytosol] + H+ [periplasm] => Chloramphenicol [extracellular space] + H+ [cytosol]
   Genes: k141_66_476 or (k141_33_120 and k141_53_45 and k141_66_71)

4. Chloramphenicol extrusion via ABC system (CMtexabc)
   ATP [cytosol] + Chloramphenicol [cytosol] + H2O [cytosol] => ADP [cytosol] + Chloramphenicol [extracellular space] + H+ [cytosol] + Phosphate [cytosol]
   Genes: k141_50_400

5. Formaldehyde extrusion pump (FALDep)
   Formaldehyde [cytosol] + H+ [periplasm] => Formaldehyde [extracellular space] + H+ [cytosol]
   Genes: k141_53_47 and k141_66_71

6. Formaldehyde extrusion  pp (FALDtpp2)
   Formaldehyde [cytosol] + H+ [periplasm] => Formaldehyde [periplasm] + H+ [cytosol]
   Genes: k141_66_521

7. Indole transport out via proton antiport  cytosolexternal (INDOLEt5)
   H+ [periplasm] + Indole [cytosol] => H+ [cytosol] + Indole [extracellular space]
   Genes: k141_66_476 or (k141_33_120 and k141_53_45 and k141_66_71)

8. Indole transport out via proton antiport  periplasmexternal (INDOLEt6)
   H+ [periplasm] + Indole [periplasm] => H+ [cytosol] + Indole [extracellular space]
   Genes: k141_66_476 or (k141_33_120 and k141_53_45 and k141_66_71)

9. M xylene  transport out via proton antiport  cytosolexternal (MXYLt5)
   H+ [periplasm] + M-Xylene [cytosol] => H+ [cytosol] + M-Xylene [extracellular space]
   Genes: k141_66_476 or (k141_33_120 and k141_53_45 and k141_66_71)

10. M xylene transport out via proton antiport  periplasmexternal (MXYLt6)
   H+ [periplasm] + M-Xylene [periplasm] => H+ [cytosol] + M-Xylene [extracellular space]
   Genes: k141_66_476 or (k141_33_120 and k141_53_45 and k141_66_71)

11. Phenylethanol extrusiont via ABC system (PEALtabc)
   ATP [cytosol] + H2O [cytosol] + Phenylethyl alcohol [cytosol] => ADP [cytosol] + H+ [cytosol] + Phenylethyl alcohol [extracellular space] + Phosphate [cytosol]
   Genes: k141_50_400

12. P xylene  transport out via proton antiport  cytosolexternal (PXYLt5)
   H+ [periplasm] + P-methyltoluene [cytosol] => H+ [cytosol] + P-methyltoluene [extracellular space]
   Genes: k141_66_476 or (k141_33_120 and k141_53_45 and k141_66_71)

13. P xylene transport out via proton antiport  periplasmexternal (PXYLt6)
   H+ [periplasm] + P-methyltoluene [periplasm] => H+ [cytosol] + P-methyltoluene [extracellular space]
   Genes: k141_66_476 or (k141_33_120 and k141_53_45 and k141_66_71)

14. Toluene  transport out via proton antiport  cytosolexternal (TOLt5)
   H+ [periplasm] + Toluene [cytosol] => H+ [cytosol] + Toluene [extracellular space]
   Genes: k141_66_476 or (k141_33_120 and k141_53_45 and k141_66_71)

15. Toluene transport out via proton antiport  periplasmexternal (TOLt6)
   H+ [periplasm] + Toluene [periplasm] => H+ [cytosol] + Toluene [extracellular space]
   Genes: k141_66_476 or (k141_33_120 and k141_53_45 and k141_66_71)

16. Tetracycline transport via TtgABC  system (TTRCYCt5)
   H+ [periplasm] + Tetracycline [cytosol] => H+ [cytosol] + Tetracycline [extracellular space]
   Genes: k141_66_476 or (k141_33_120 and k141_53_45 and k141_66_71)

Genes: k141_66_476, k141_33_120, k141_53_45, k141_66_71, k141_50_400, k141_53_47, k141_66_521